AGORA2 Citrobacter sp A1: Propanoate metabolism
Organism: Citrobacter sp A1
12 reactions and 23 genes.

1. S Propane 1 2 diol dehydratase (12PPDSDH), EC 4.2.1.28
   (S)-propane-1,2-diol => H2O + Propanal  (cytosol)
   Genes: (WYG_RS01340 or WYG_RS17495) or (WYG_RS01350 or WYG_RS17485) or (WYG_RS17490 or WYG_RS01345)

2. Acetoacetyl Coenzyme A:Acetate Coa-Transferase (AACOAT), EC 6.2.1.16
   Acetoacetate + ATP + CoA => Acetoacetyl-CoA + AMP + Diphosphate  (cytosol)
   Genes: unknown gene and WYG_RS10590

3. Methylmalonyl-CoA mutase (MMM2r), EC 5.4.99.2
   Succinyl-CoA <=> (R)-methylmalonyl-CoA(5-)  (cytosol)
   Genes: WYG_RS16685

4. 2-Oxobutanoate formate lyase (OBTFL), EC 2.3.1.54
   2-Oxobutanoate + CoA => Formate + Propanoyl-CoA  (cytosol)
   Genes: (WYG_RS10140 or WYG_RS23660 or WYG_RS17730 or WYG_RS21140 or WYG_RS21440) or WYG_RS17730

5. 2-Methylcitrate Synthase (MCITS), EC 2.3.3.5
   H2O + Oxaloacetate + Propanoyl-CoA => 2-methylcitrate(3-) + CoA + H+  (cytosol)
   Genes: WYG_RS18130

6. 2-methylcitrate dehydratase (MCITD), EC 4.2.1.79
   2-methylcitrate(3-) => (Z)-but-2-ene-1,2,3-tricarboxylate + H2O  (cytosol)
   Genes: WYG_RS18135

7. 2-Methylisocitrate Dehydratase (MICITDr), EC 4.2.1.99
   (Z)-but-2-ene-1,2,3-tricarboxylate + H2O <=> (2S,3R)-3-hydroxybutane-1,2,3-tricarboxylate  (cytosol)
   Genes: WYG_RS11475

8. methylisocitrate lyase (MCITL2), EC 4.1.3.30
   (2S,3R)-3-hydroxybutane-1,2,3-tricarboxylate <=> Pyruvate + Succinate  (cytosol)
   Genes: WYG_RS18125

9. Phosphate acetyltransferase (PTA2), EC 2.3.1.8
   phosphate + Propanoyl-CoA => CoA + Propanoyl phosphate  (cytosol)
   Genes: WYG_RS07235

10. Propionate kinase (PPAKr), EC 2.7.2.1
   ADP + Propanoyl phosphate <=> ATP + Propionate  (cytosol)
   Genes: (WYG_RS17735 or WYG_RS07230) or WYG_RS17735 or WYG_RS01425

11. Acetate Coenzyme A Ligase (ADP-Forming) (ACCOAL), EC 6.2.1.13
   ATP + CoA + Propionate => ADP + phosphate + Propanoyl-CoA  (cytosol)
   Genes: WYG_RS18140 and WYG_RS03515

12. Acetyl Coenzyme A Synthase (Propionate) (ACS2), EC 6.2.1.17
   ATP + CoA + Propionate => AMP + Propanoyl-CoA + Diphosphate  (cytosol)
   Genes: WYG_RS18140